# Cardiolipin Biosynthesis CL(11:0/14:0/18:2(9Z,11Z)/i-20:0) (SMP0258453)

Organism: Mus musculus
Category: Metabolite Pathway / Metabolic

## Description
Cardiolipin (CL) is an important component of the inner mitochondrial membrane where it constitutes about 20% of the total lipid composition. It is essential for the optimal function of numerous enzymes that are involved in mitochondrial energy metabolism (Wikipedia). Cardiolipin biosynthesis occurs mainly in the mitochondria, but there also exists an alternative synthesis route for CDP-diacylglycerol that takes place in the endoplasmic reticulum. This second route may supplement this pathway. All membrane-localized enzymes are coloured dark green in the image. First, dihydroxyacetone phosphate (or glycerone phosphate) from glycolysis is used by the cytosolic enzyme glycerol-3-phosphate dehydrogenase [NAD(+)] to synthesize sn-glycerol 3-phosphate. Second, the mitochondrial outer membrane enzyme glycerol-3-phosphate acyltransferase esterifies an acyl-group to the sn-1 position of sn-glycerol 3-phosphate to form 1-acyl-sn-glycerol 3-phosphate (lysophosphatidic acid or LPA). Third, the enzyme 1-acyl-sn-glycerol-3-phosphate acyltransferase converts LPA into phosphatidic acid (PA or 1,2-diacyl-sn-glycerol 3-phosphate) by esterifying an acyl-group to the sn-2 position of the glycerol backbone. PA is then transferred to the inner mitochondrial membrane to continue cardiolipin synthesis. Fourth, magnesium-dependent phosphatidate cytidylyltransferase catalyzes the conversion of PA into CDP-diacylglycerol. Fifth, CDP-diacylglycerol--glycerol-3-phosphate 3-phosphatidyltransferase synthesizes phosphatidylglycerophosphate (PGP). Sixth, phosphatidylglycerophosphatase and protein-tyrosine phosphatase dephosphorylates PGP to form phosphatidylglycerol (PG). Last, cardiolipin synthase catalyzes the synthesis of cardiolipin by transferring a phosphatidyl group from a second CDP-diacylglycerol to PG. It requires a divalent metal cation cofactor.

## References
PMID 3027100, PMID 3755721, PMID 3015943, PMID 1721057, PMID 16682971, PMID 16141072